SLIME reaction in Saccharomyces cerevisiae S288C (part 2 of 2)
Subsystem of Model Exported from COBRA Toolbox (hongzhonglu/yeast_GEM_multi_omics_analysis), a genome-scale metabolic model of Saccharomyces cerevisiae S288C. It holds 188 reactions.

reaction | equation | compartment | EC | gene rule | PMID
r_4029: triglyceride (1-18:1, 2-18:1, 3-18:0) [endoplasmic reticulum membrane] SLIME rxn | triglyceride (1-18:1, 2-18:1, 3-18:0) → 0.887465 triglyceride backbone + 0.284483 C18:0 chain + 0.564934 C18:1 chain | cytoplasm | - | - | -
r_4030: triglyceride (1-16:0, 2-16:1, 3-18:1) [endoplasmic reticulum membrane] SLIME rxn | triglyceride (1-16:0, 2-16:1, 3-18:1) → 0.831358 triglyceride backbone + 0.256429 C16:0 chain + 0.254413 C16:1 chain + 0.282467 C18:1 chain | cytoplasm | - | - | -
r_4031: triglyceride (1-16:0, 2-18:1, 3-18:1) [endoplasmic reticulum membrane] SLIME rxn | triglyceride (1-16:0, 2-18:1, 3-18:1) → 0.859411 triglyceride backbone + 0.256429 C16:0 chain + 0.564934 C18:1 chain | cytoplasm | - | - | -
r_4032: triglyceride (1-16:1, 2-16:1, 3-18:1) [endoplasmic reticulum membrane] SLIME rxn | triglyceride (1-16:1, 2-16:1, 3-18:1) → 0.829342 triglyceride backbone + 0.508826 C16:1 chain + 0.282467 C18:1 chain | cytoplasm | - | - | -
r_4033: triglyceride (1-16:1, 2-18:1, 3-18:1) [endoplasmic reticulum membrane] SLIME rxn | triglyceride (1-16:1, 2-18:1, 3-18:1) → 0.857395 triglyceride backbone + 0.254413 C16:1 chain + 0.564934 C18:1 chain | cytoplasm | - | - | -
r_4034: triglyceride (1-18:0, 2-16:1, 3-18:1) [endoplasmic reticulum membrane] SLIME rxn | triglyceride (1-18:0, 2-16:1, 3-18:1) → 0.859411 triglyceride backbone + 0.254413 C16:1 chain + 0.284483 C18:0 chain + 0.282467 C18:1 chain | cytoplasm | - | - | -
r_4035: triglyceride (1-18:0, 2-18:1, 3-18:1) [endoplasmic reticulum membrane] SLIME rxn | triglyceride (1-18:0, 2-18:1, 3-18:1) → 0.887465 triglyceride backbone + 0.284483 C18:0 chain + 0.564934 C18:1 chain | cytoplasm | - | - | -
r_4036: triglyceride (1-18:1, 2-16:1, 3-18:1) [endoplasmic reticulum membrane] SLIME rxn | triglyceride (1-18:1, 2-16:1, 3-18:1) → 0.857395 triglyceride backbone + 0.254413 C16:1 chain + 0.564934 C18:1 chain | cytoplasm | - | - | -
r_4037: triglyceride (1-18:1, 2-18:1, 3-18:1) [endoplasmic reticulum membrane] SLIME rxn | triglyceride (1-18:1, 2-18:1, 3-18:1) → 0.885449 triglyceride backbone + 0.8474 C18:1 chain | cytoplasm | - | - | -
r_4066: ceramide-1 (C24) [Golgi] SLIME rxn | ceramide-1 (C24) → 0.652142 ceramide backbone + 0.284483 C18:0 chain + 0.368644 C24:0 chain | cytoplasm | - | - | -
r_4067: ceramide-1 (C26) [Golgi] SLIME rxn | ceramide-1 (C26) → 0.680196 ceramide backbone + 0.284483 C18:0 chain + 0.396698 C26:0 chain | cytoplasm | - | - | -
r_4068: ceramide-2 (C24) [Golgi] SLIME rxn | ceramide-2 (C24) → 0.668141 ceramide backbone + 0.284483 C18:0 chain + 0.368644 C24:0 chain | cytoplasm | - | - | -
r_4069: ceramide-2 (C26) [Golgi] SLIME rxn | ceramide-2 (C26) → 0.696195 ceramide backbone + 0.284483 C18:0 chain + 0.396698 C26:0 chain | cytoplasm | - | - | -
r_4070: ceramide-2' (C24) [Golgi] SLIME rxn | ceramide-2' (C24) → 0.668141 ceramide backbone + 0.284483 C18:0 chain + 0.368644 C24:0 chain | cytoplasm | - | - | -
r_4071: ceramide-2' (C26) [Golgi] SLIME rxn | ceramide-2' (C26) → 0.696195 ceramide backbone + 0.284483 C18:0 chain + 0.396698 C26:0 chain | cytoplasm | - | - | -
r_4072: ceramide-3 (C24) [Golgi] SLIME rxn | ceramide-3 (C24) → 0.684141 ceramide backbone + 0.284483 C18:0 chain + 0.368644 C24:0 chain | cytoplasm | - | - | -
r_4073: ceramide-3 (C26) [Golgi] SLIME rxn | ceramide-3 (C26) → 0.712194 ceramide backbone + 0.284483 C18:0 chain + 0.396698 C26:0 chain | cytoplasm | - | - | -
r_4074: ceramide-4 (C24) [Golgi] SLIME rxn | ceramide-4 (C24) → 0.70014 ceramide backbone + 0.284483 C18:0 chain + 0.368644 C24:0 chain | cytoplasm | - | - | -
r_4075: ceramide-4 (C26) [Golgi] SLIME rxn | ceramide-4 (C26) → 0.728194 ceramide backbone + 0.284483 C18:0 chain + 0.396698 C26:0 chain | cytoplasm | - | - | -
r_4076: phytosphingosine [endoplasmic reticulum] SLIME rxn | phytosphingosine → 0.317513 long-chain base backbone + 0.284483 C18:0 chain | cytoplasm | - | - | -
r_4077: phytosphingosine 1-phosphate [endoplasmic reticulum] SLIME rxn | phytosphingosine 1-phosphate → 0.397493 long-chain base phosphate backbone + 0.284483 C18:0 chain | cytoplasm | - | - | -
r_4078: sphinganine [endoplasmic reticulum] SLIME rxn | sphinganine → 0.302521 long-chain base backbone + 0.284483 C18:0 chain | cytoplasm | - | - | -
r_4079: sphinganine 1-phosphate [endoplasmic reticulum] SLIME rxn | sphinganine 1-phosphate → 0.380485 long-chain base phosphate backbone + 0.284483 C18:0 chain | cytoplasm | - | - | -
r_4080: phosphatidate (1-16:0, 2-16:1) [endoplasmic reticulum membrane] SLIME rxn | phosphatidate (1-16:0, 2-16:1) → 0.64487 phosphatidate backbone + 0.256429 C16:0 chain + 0.254413 C16:1 chain | cytoplasm | - | - | -
r_4081: phosphatidate (1-16:0, 2-18:1) [endoplasmic reticulum membrane] SLIME rxn | phosphatidate (1-16:0, 2-18:1) → 0.67494 phosphatidate backbone + 0.256429 C16:0 chain + 0.282467 C18:1 chain | cytoplasm | - | - | -
r_4082: phosphatidate (1-16:1, 2-16:1) [endoplasmic reticulum membrane] SLIME rxn | phosphatidate (1-16:1, 2-16:1) → 0.64487 phosphatidate backbone + 0.508826 C16:1 chain | cytoplasm | - | - | -
r_4083: phosphatidate (1-16:1, 2-18:1) [endoplasmic reticulum membrane] SLIME rxn | phosphatidate (1-16:1, 2-18:1) → 0.672924 phosphatidate backbone + 0.254413 C16:1 chain + 0.282467 C18:1 chain | cytoplasm | - | - | -
r_4084: phosphatidate (1-18:0, 2-16:1) [endoplasmic reticulum membrane] SLIME rxn | phosphatidate (1-18:0, 2-16:1) → 0.67494 phosphatidate backbone + 0.254413 C16:1 chain + 0.284483 C18:0 chain | cytoplasm | - | - | -
r_4085: phosphatidate (1-18:0, 2-18:1) [endoplasmic reticulum membrane] SLIME rxn | phosphatidate (1-18:0, 2-18:1) → 0.702993 phosphatidate backbone + 0.284483 C18:0 chain + 0.282467 C18:1 chain | cytoplasm | - | - | -
r_4086: phosphatidate (1-18:1, 2-16:1) [endoplasmic reticulum membrane] SLIME rxn | phosphatidate (1-18:1, 2-16:1) → 0.672924 phosphatidate backbone + 0.254413 C16:1 chain + 0.282467 C18:1 chain | cytoplasm | - | - | -
r_4087: phosphatidate (1-18:1, 2-18:1) [endoplasmic reticulum membrane] SLIME rxn | phosphatidate (1-18:1, 2-18:1) → 0.700978 phosphatidate backbone + 0.564934 C18:1 chain | cytoplasm | - | - | -
r_4088: diglyceride (1-16:0, 2-16:1) [endoplasmic reticulum membrane] SLIME rxn | diglyceride (1-16:0, 2-16:1) → 0.568922 diglyceride backbone + 0.256429 C16:0 chain + 0.254413 C16:1 chain | cytoplasm | - | - | -
r_4089: diglyceride (1-16:0, 2-18:1) [endoplasmic reticulum membrane] SLIME rxn | diglyceride (1-16:0, 2-18:1) → 0.59496 diglyceride backbone + 0.256429 C16:0 chain + 0.282467 C18:1 chain | cytoplasm | - | - | -
r_4090: diglyceride (1-16:1, 2-16:1) [endoplasmic reticulum membrane] SLIME rxn | diglyceride (1-16:1, 2-16:1) → 0.56489 diglyceride backbone + 0.508826 C16:1 chain | cytoplasm | - | - | -
r_4091: diglyceride (1-16:1, 2-18:1) [endoplasmic reticulum membrane] SLIME rxn | diglyceride (1-16:1, 2-18:1) → 0.592944 diglyceride backbone + 0.254413 C16:1 chain + 0.282467 C18:1 chain | cytoplasm | - | - | -
r_4092: diglyceride (1-18:0, 2-16:1) [endoplasmic reticulum membrane] SLIME rxn | diglyceride (1-18:0, 2-16:1) → 0.59496 diglyceride backbone + 0.254413 C16:1 chain + 0.284483 C18:0 chain | cytoplasm | - | - | -
r_4093: diglyceride (1-18:0, 2-18:1) [endoplasmic reticulum membrane] SLIME rxn | diglyceride (1-18:0, 2-18:1) → 0.623014 diglyceride backbone + 0.284483 C18:0 chain + 0.282467 C18:1 chain | cytoplasm | - | - | -
r_4094: diglyceride (1-18:1, 2-16:1) [endoplasmic reticulum membrane] SLIME rxn | diglyceride (1-18:1, 2-16:1) → 0.592944 diglyceride backbone + 0.254413 C16:1 chain + 0.282467 C18:1 chain | cytoplasm | - | - | -
r_4095: diglyceride (1-18:1, 2-18:1) [endoplasmic reticulum membrane] SLIME rxn | diglyceride (1-18:1, 2-18:1) → 0.620998 diglyceride backbone + 0.564934 C18:1 chain | cytoplasm | - | - | -
r_4096: sn-2-acyl-1-lysophosphatidylinositol (16:1) [endoplasmic reticulum membrane] SLIME rxn | sn-2-acyl-1-lysophosphatidylinositol (16:1) → 0.564567 sn-2-acyl-1-lysophosphatidylinositol backbone + 0.254413 C16:1 chain | cytoplasm | - | - | -
r_4097: sn-2-acyl-1-lysophosphatidylinositol (18:1) [endoplasmic reticulum membrane] SLIME rxn | sn-2-acyl-1-lysophosphatidylinositol (18:1) → 0.592621 sn-2-acyl-1-lysophosphatidylinositol backbone + 0.282467 C18:1 chain | cytoplasm | - | - | -
r_4098: phosphatidylglycerol (1-16:0, 2-16:1) [mitochondrial membrane] SLIME rxn | phosphatidylglycerol (1-16:0, 2-16:1) → 0.720965 phosphatidylglycerol backbone + 0.256429 C16:0 chain + 0.254413 C16:1 chain | cytoplasm | - | - | -
r_4099: phosphatidylglycerol (1-16:1, 2-16:1) [mitochondrial membrane] SLIME rxn | phosphatidylglycerol (1-16:1, 2-16:1) → 0.71895 phosphatidylglycerol backbone + 0.508826 C16:1 chain | cytoplasm | - | - | -
r_4100: phosphatidylglycerol (1-18:0, 2-16:1) [mitochondrial membrane] SLIME rxn | phosphatidylglycerol (1-18:0, 2-16:1) → 0.749019 phosphatidylglycerol backbone + 0.254413 C16:1 chain + 0.284483 C18:0 chain | cytoplasm | - | - | -
r_4101: phosphatidylglycerol (1-18:1, 2-16:1) [mitochondrial membrane] SLIME rxn | phosphatidylglycerol (1-18:1, 2-16:1) → 0.747003 phosphatidylglycerol backbone + 0.254413 C16:1 chain + 0.282467 C18:1 chain | cytoplasm | - | - | -
r_4102: phosphatidylglycerol (1-16:0, 2-18:1) [mitochondrial membrane] SLIME rxn | phosphatidylglycerol (1-16:0, 2-18:1) → 0.749019 phosphatidylglycerol backbone + 0.256429 C16:0 chain + 0.282467 C18:1 chain | cytoplasm | - | - | -
r_4103: phosphatidylglycerol (1-16:1, 2-18:1) [mitochondrial membrane] SLIME rxn | phosphatidylglycerol (1-16:1, 2-18:1) → 0.747003 phosphatidylglycerol backbone + 0.254413 C16:1 chain + 0.282467 C18:1 chain | cytoplasm | - | - | -
r_4104: cardiolipin (1-16:0, 2-16:1, 3-16:0, 4-16:1) [mitochondrial membrane] SLIME rxn | cardiolipin (1-16:0, 2-16:1, 3-16:0, 4-16:1) → 1.35185 cardiolipin backbone + 0.512858 C16:0 chain + 0.508826 C16:1 chain | cytoplasm | - | - | -
r_4105: cardiolipin (1-16:0, 2-16:1, 3-16:1, 4-16:1) [mitochondrial membrane] SLIME rxn | cardiolipin (1-16:0, 2-16:1, 3-16:1, 4-16:1) → 1.34782 cardiolipin backbone + 0.256429 C16:0 chain + 0.763239 C16:1 chain | cytoplasm | - | - | -
r_4106: cardiolipin (1-16:0, 2-16:1, 3-18:0, 4-16:1) [mitochondrial membrane] SLIME rxn | cardiolipin (1-16:0, 2-16:1, 3-18:0, 4-16:1) → 1.37991 cardiolipin backbone + 0.256429 C16:0 chain + 0.508826 C16:1 chain + 0.284483 C18:0 chain | cytoplasm | - | - | -
r_4107: cardiolipin (1-16:0, 2-16:1, 3-18:1, 4-16:1) [mitochondrial membrane] SLIME rxn | cardiolipin (1-16:0, 2-16:1, 3-18:1, 4-16:1) → 1.37587 cardiolipin backbone + 0.256429 C16:0 chain + 0.508826 C16:1 chain + 0.282467 C18:1 chain | cytoplasm | - | - | -
r_4108: cardiolipin (1-16:0, 2-16:1, 3-16:0, 4-18:1) [mitochondrial membrane] SLIME rxn | cardiolipin (1-16:0, 2-16:1, 3-16:0, 4-18:1) → 1.37991 cardiolipin backbone + 0.512858 C16:0 chain + 0.254413 C16:1 chain + 0.282467 C18:1 chain | cytoplasm | - | - | -
r_4109: cardiolipin (1-16:0, 2-16:1, 3-16:1, 4-18:1) [mitochondrial membrane] SLIME rxn | cardiolipin (1-16:0, 2-16:1, 3-16:1, 4-18:1) → 1.37587 cardiolipin backbone + 0.256429 C16:0 chain + 0.508826 C16:1 chain + 0.282467 C18:1 chain | cytoplasm | - | - | -
r_4110: cardiolipin (1-16:1, 2-16:1, 3-16:0, 4-16:1) [mitochondrial membrane] SLIME rxn | cardiolipin (1-16:1, 2-16:1, 3-16:0, 4-16:1) → 1.34984 cardiolipin backbone + 0.256429 C16:0 chain + 0.763239 C16:1 chain | cytoplasm | - | - | -
r_4111: cardiolipin (1-16:1, 2-16:1, 3-16:1, 4-16:1) [mitochondrial membrane] SLIME rxn | cardiolipin (1-16:1, 2-16:1, 3-16:1, 4-16:1) → 1.3458 cardiolipin backbone + 1.01765 C16:1 chain | cytoplasm | - | - | -
r_4112: cardiolipin (1-16:1, 2-16:1, 3-18:0, 4-16:1) [mitochondrial membrane] SLIME rxn | cardiolipin (1-16:1, 2-16:1, 3-18:0, 4-16:1) → 1.37789 cardiolipin backbone + 0.763239 C16:1 chain + 0.284483 C18:0 chain | cytoplasm | - | - | -
r_4113: cardiolipin (1-16:1, 2-16:1, 3-18:1, 4-16:1) [mitochondrial membrane] SLIME rxn | cardiolipin (1-16:1, 2-16:1, 3-18:1, 4-16:1) → 1.37386 cardiolipin backbone + 0.763239 C16:1 chain + 0.282467 C18:1 chain | cytoplasm | - | - | -
r_4114: cardiolipin (1-16:1, 2-16:1, 3-16:0, 4-18:1) [mitochondrial membrane] SLIME rxn | cardiolipin (1-16:1, 2-16:1, 3-16:0, 4-18:1) → 1.37789 cardiolipin backbone + 0.256429 C16:0 chain + 0.508826 C16:1 chain + 0.282467 C18:1 chain | cytoplasm | - | - | -
r_4115: cardiolipin (1-16:1, 2-16:1, 3-16:1, 4-18:1) [mitochondrial membrane] SLIME rxn | cardiolipin (1-16:1, 2-16:1, 3-16:1, 4-18:1) → 1.37386 cardiolipin backbone + 0.763239 C16:1 chain + 0.282467 C18:1 chain | cytoplasm | - | - | -
r_4116: cardiolipin (1-18:0, 2-16:1, 3-16:0, 4-16:1) [mitochondrial membrane] SLIME rxn | cardiolipin (1-18:0, 2-16:1, 3-16:0, 4-16:1) → 1.37991 cardiolipin backbone + 0.256429 C16:0 chain + 0.508826 C16:1 chain + 0.284483 C18:0 chain | cytoplasm | - | - | -
r_4117: cardiolipin (1-18:0, 2-16:1, 3-16:1, 4-16:1) [mitochondrial membrane] SLIME rxn | cardiolipin (1-18:0, 2-16:1, 3-16:1, 4-16:1) → 1.37587 cardiolipin backbone + 0.763239 C16:1 chain + 0.284483 C18:0 chain | cytoplasm | - | - | -
r_4118: cardiolipin (1-18:0, 2-16:1, 3-18:0, 4-16:1) [mitochondrial membrane] SLIME rxn | cardiolipin (1-18:0, 2-16:1, 3-18:0, 4-16:1) → 1.40796 cardiolipin backbone + 0.508826 C16:1 chain + 0.568965 C18:0 chain | cytoplasm | - | - | -
r_4119: cardiolipin (1-18:0, 2-16:1, 3-18:1, 4-16:1) [mitochondrial membrane] SLIME rxn | cardiolipin (1-18:0, 2-16:1, 3-18:1, 4-16:1) → 1.40393 cardiolipin backbone + 0.508826 C16:1 chain + 0.284483 C18:0 chain + 0.282467 C18:1 chain | cytoplasm | - | - | -
r_4120: cardiolipin (1-18:0, 2-16:1, 3-16:0, 4-18:1) [mitochondrial membrane] SLIME rxn | cardiolipin (1-18:0, 2-16:1, 3-16:0, 4-18:1) → 1.40796 cardiolipin backbone + 0.256429 C16:0 chain + 0.254413 C16:1 chain + 0.284483 C18:0 chain + 0.282467 C18:1 chain | cytoplasm | - | - | -
r_4121: cardiolipin (1-18:0, 2-16:1, 3-16:1, 4-18:1) [mitochondrial membrane] SLIME rxn | cardiolipin (1-18:0, 2-16:1, 3-16:1, 4-18:1) → 1.40393 cardiolipin backbone + 0.508826 C16:1 chain + 0.284483 C18:0 chain + 0.282467 C18:1 chain | cytoplasm | - | - | -
r_4122: cardiolipin (1-18:1, 2-16:1, 3-16:0, 4-16:1) [mitochondrial membrane] SLIME rxn | cardiolipin (1-18:1, 2-16:1, 3-16:0, 4-16:1) → 1.37789 cardiolipin backbone + 0.256429 C16:0 chain + 0.508826 C16:1 chain + 0.282467 C18:1 chain | cytoplasm | - | - | -
r_4123: cardiolipin (1-18:1, 2-16:1, 3-16:1, 4-16:1) [mitochondrial membrane] SLIME rxn | cardiolipin (1-18:1, 2-16:1, 3-16:1, 4-16:1) → 1.37386 cardiolipin backbone + 0.763239 C16:1 chain + 0.282467 C18:1 chain | cytoplasm | - | - | -
r_4124: cardiolipin (1-18:1, 2-16:1, 3-18:0, 4-16:1) [mitochondrial membrane] SLIME rxn | cardiolipin (1-18:1, 2-16:1, 3-18:0, 4-16:1) → 1.40594 cardiolipin backbone + 0.508826 C16:1 chain + 0.284483 C18:0 chain + 0.282467 C18:1 chain | cytoplasm | - | - | -
r_4125: cardiolipin (1-18:1, 2-16:1, 3-18:1, 4-16:1) [mitochondrial membrane] SLIME rxn | cardiolipin (1-18:1, 2-16:1, 3-18:1, 4-16:1) → 1.40191 cardiolipin backbone + 0.508826 C16:1 chain + 0.564934 C18:1 chain | cytoplasm | - | - | -
r_4126: cardiolipin (1-18:1, 2-16:1, 3-16:0, 4-18:1) [mitochondrial membrane] SLIME rxn | cardiolipin (1-18:1, 2-16:1, 3-16:0, 4-18:1) → 1.40594 cardiolipin backbone + 0.256429 C16:0 chain + 0.254413 C16:1 chain + 0.564934 C18:1 chain | cytoplasm | - | - | -
r_4127: cardiolipin (1-18:1, 2-16:1, 3-16:1, 4-18:1) [mitochondrial membrane] SLIME rxn | cardiolipin (1-18:1, 2-16:1, 3-16:1, 4-18:1) → 1.40191 cardiolipin backbone + 0.508826 C16:1 chain + 0.564934 C18:1 chain | cytoplasm | - | - | -
r_4128: cardiolipin (1-16:0, 2-18:1, 3-16:0, 4-16:1) [mitochondrial membrane] SLIME rxn | cardiolipin (1-16:0, 2-18:1, 3-16:0, 4-16:1) → 1.37991 cardiolipin backbone + 0.512858 C16:0 chain + 0.254413 C16:1 chain + 0.282467 C18:1 chain | cytoplasm | - | - | -
r_4129: cardiolipin (1-16:0, 2-18:1, 3-16:1, 4-16:1) [mitochondrial membrane] SLIME rxn | cardiolipin (1-16:0, 2-18:1, 3-16:1, 4-16:1) → 1.37587 cardiolipin backbone + 0.256429 C16:0 chain + 0.508826 C16:1 chain + 0.282467 C18:1 chain | cytoplasm | - | - | -
r_4130: cardiolipin (1-16:0, 2-18:1, 3-18:0, 4-16:1) [mitochondrial membrane] SLIME rxn | cardiolipin (1-16:0, 2-18:1, 3-18:0, 4-16:1) → 1.40796 cardiolipin backbone + 0.256429 C16:0 chain + 0.254413 C16:1 chain + 0.284483 C18:0 chain + 0.282467 C18:1 chain | cytoplasm | - | - | -
r_4131: cardiolipin (1-16:0, 2-18:1, 3-18:1, 4-16:1) [mitochondrial membrane] SLIME rxn | cardiolipin (1-16:0, 2-18:1, 3-18:1, 4-16:1) → 1.40393 cardiolipin backbone + 0.256429 C16:0 chain + 0.254413 C16:1 chain + 0.564934 C18:1 chain | cytoplasm | - | - | -
r_4132: cardiolipin (1-16:0, 2-18:1, 3-16:0, 4-18:1) [mitochondrial membrane] SLIME rxn | cardiolipin (1-16:0, 2-18:1, 3-16:0, 4-18:1) → 1.40796 cardiolipin backbone + 0.512858 C16:0 chain + 0.564934 C18:1 chain | cytoplasm | - | - | -
r_4133: cardiolipin (1-16:0, 2-18:1, 3-16:1, 4-18:1) [mitochondrial membrane] SLIME rxn | cardiolipin (1-16:0, 2-18:1, 3-16:1, 4-18:1) → 1.40393 cardiolipin backbone + 0.256429 C16:0 chain + 0.254413 C16:1 chain + 0.564934 C18:1 chain | cytoplasm | - | - | -
r_4134: cardiolipin (1-16:1, 2-18:1, 3-16:0, 4-16:1) [mitochondrial membrane] SLIME rxn | cardiolipin (1-16:1, 2-18:1, 3-16:0, 4-16:1) → 1.37789 cardiolipin backbone + 0.256429 C16:0 chain + 0.508826 C16:1 chain + 0.282467 C18:1 chain | cytoplasm | - | - | -
r_4135: cardiolipin (1-16:1, 2-18:1, 3-16:1, 4-16:1) [mitochondrial membrane] SLIME rxn | cardiolipin (1-16:1, 2-18:1, 3-16:1, 4-16:1) → 1.37386 cardiolipin backbone + 0.763239 C16:1 chain + 0.282467 C18:1 chain | cytoplasm | - | - | -
r_4136: cardiolipin (1-16:1, 2-18:1, 3-18:0, 4-16:1) [mitochondrial membrane] SLIME rxn | cardiolipin (1-16:1, 2-18:1, 3-18:0, 4-16:1) → 1.40594 cardiolipin backbone + 0.508826 C16:1 chain + 0.284483 C18:0 chain + 0.282467 C18:1 chain | cytoplasm | - | - | -
r_4137: cardiolipin (1-16:1, 2-18:1, 3-18:1, 4-16:1) [mitochondrial membrane] SLIME rxn | cardiolipin (1-16:1, 2-18:1, 3-18:1, 4-16:1) → 1.40191 cardiolipin backbone + 0.508826 C16:1 chain + 0.564934 C18:1 chain | cytoplasm | - | - | -
r_4138: cardiolipin (1-16:1, 2-18:1, 3-16:0, 4-18:1) [mitochondrial membrane] SLIME rxn | cardiolipin (1-16:1, 2-18:1, 3-16:0, 4-18:1) → 1.40594 cardiolipin backbone + 0.256429 C16:0 chain + 0.254413 C16:1 chain + 0.564934 C18:1 chain | cytoplasm | - | - | -
r_4139: cardiolipin (1-16:1, 2-18:1, 3-16:1, 4-18:1) [mitochondrial membrane] SLIME rxn | cardiolipin (1-16:1, 2-18:1, 3-16:1, 4-18:1) → 1.40191 cardiolipin backbone + 0.508826 C16:1 chain + 0.564934 C18:1 chain | cytoplasm | - | - | -
r_4140: cardiolipin (1-18:1, 2-18:1, 3-16:0, 4-16:1) [mitochondrial membrane] SLIME rxn | cardiolipin (1-18:1, 2-18:1, 3-16:0, 4-16:1) → 1.40594 cardiolipin backbone + 0.256429 C16:0 chain + 0.254413 C16:1 chain + 0.564934 C18:1 chain | cytoplasm | - | - | -
r_4141: cardiolipin (1-18:1, 2-18:1, 3-16:1, 4-16:1) [mitochondrial membrane] SLIME rxn | cardiolipin (1-18:1, 2-18:1, 3-16:1, 4-16:1) → 1.40191 cardiolipin backbone + 0.508826 C16:1 chain + 0.564934 C18:1 chain | cytoplasm | - | - | -
r_4142: cardiolipin (1-18:1, 2-18:1, 3-18:0, 4-16:1) [mitochondrial membrane] SLIME rxn | cardiolipin (1-18:1, 2-18:1, 3-18:0, 4-16:1) → 1.434 cardiolipin backbone + 0.254413 C16:1 chain + 0.284483 C18:0 chain + 0.564934 C18:1 chain | cytoplasm | - | - | -
r_4143: cardiolipin (1-18:1, 2-18:1, 3-18:1, 4-16:1) [mitochondrial membrane] SLIME rxn | cardiolipin (1-18:1, 2-18:1, 3-18:1, 4-16:1) → 1.42997 cardiolipin backbone + 0.254413 C16:1 chain + 0.8474 C18:1 chain | cytoplasm | - | - | -
r_4144: cardiolipin (1-18:1, 2-18:1, 3-16:0, 4-18:1) [mitochondrial membrane] SLIME rxn | cardiolipin (1-18:1, 2-18:1, 3-16:0, 4-18:1) → 1.434 cardiolipin backbone + 0.256429 C16:0 chain + 0.8474 C18:1 chain | cytoplasm | - | - | -
r_4145: cardiolipin (1-18:1, 2-18:1, 3-16:1, 4-18:1) [mitochondrial membrane] SLIME rxn | cardiolipin (1-18:1, 2-18:1, 3-16:1, 4-18:1) → 1.42997 cardiolipin backbone + 0.254413 C16:1 chain + 0.8474 C18:1 chain | cytoplasm | - | - | -
r_4146: cardiolipin (1-16:0, 2-16:1, 3-18:1, 4-18:1) [mitochondrial membrane] SLIME rxn | cardiolipin (1-16:0, 2-16:1, 3-18:1, 4-18:1) → 1.40393 cardiolipin backbone + 0.256429 C16:0 chain + 0.254413 C16:1 chain + 0.564934 C18:1 chain | cytoplasm | - | - | -
r_4147: cardiolipin (1-16:1, 2-16:1, 3-18:1, 4-18:1) [mitochondrial membrane] SLIME rxn | cardiolipin (1-16:1, 2-16:1, 3-18:1, 4-18:1) → 1.40191 cardiolipin backbone + 0.508826 C16:1 chain + 0.564934 C18:1 chain | cytoplasm | - | - | -
r_4148: cardiolipin (1-18:0, 2-16:1, 3-18:1, 4-18:1) [mitochondrial membrane] SLIME rxn | cardiolipin (1-18:0, 2-16:1, 3-18:1, 4-18:1) → 1.43198 cardiolipin backbone + 0.254413 C16:1 chain + 0.284483 C18:0 chain + 0.564934 C18:1 chain | cytoplasm | - | - | -
r_4149: cardiolipin (1-18:1, 2-16:1, 3-18:1, 4-18:1) [mitochondrial membrane] SLIME rxn | cardiolipin (1-18:1, 2-16:1, 3-18:1, 4-18:1) → 1.42997 cardiolipin backbone + 0.254413 C16:1 chain + 0.8474 C18:1 chain | cytoplasm | - | - | -
r_4150: cardiolipin (1-16:0, 2-18:1, 3-18:1, 4-18:1) [mitochondrial membrane] SLIME rxn | cardiolipin (1-16:0, 2-18:1, 3-18:1, 4-18:1) → 1.43198 cardiolipin backbone + 0.256429 C16:0 chain + 0.8474 C18:1 chain | cytoplasm | - | - | -
r_4151: cardiolipin (1-16:1, 2-18:1, 3-18:1, 4-18:1) [mitochondrial membrane] SLIME rxn | cardiolipin (1-16:1, 2-18:1, 3-18:1, 4-18:1) → 1.42997 cardiolipin backbone + 0.254413 C16:1 chain + 0.8474 C18:1 chain | cytoplasm | - | - | -